bin6.mdl (vicru93/Community-scale-metabolic-modelling-in-AD): Sulfur metabolism
Organism: an organism or community that the file does not name
3 reactions and 6 genes.
The model file names no subsystems; reactions are grouped by the subsystem or pathway that their identifiers have in BiGG, VMH, KEGG or MetaCyc, so a group may be only a fragment of its pathway.

1. AMP,sulfite:acceptor oxidoreductase (adenosine-5'-phosphosulfate-forming), EC 1.8.99.2
   APS + FADH2 → FAD + AMP + 2 H+ + Sulfite  (cytosol)
   Genes: bin6.fa_assembly.RAST.CDS.110 and bin6.fa_assembly.RAST.CDS.110_mRNA
   KEGG R08553; MetaNetX MNXR112091

2. thiosulfate:cyanide sulfurtranserase, EC 2.8.1.1
   HCN + H2S2O3 ⇌ H+ + Sulfite + Thiocyanate  (cytosol)
   Genes: bin6.fa_assembly.RAST.CDS.1386_mRNA and bin6.fa_assembly.RAST.CDS.1386
   Rhea 16884, 16882; KEGG R01931; MetaNetX MNXR138187

3. Hydrogen-sulfide:ferredoxin oxidoreductase, EC 1.8.7.1
   6 H+ + Sulfite + 6 Reducedferredoxin → 3 H2O + H2S + 6 Oxidizedferredoxin  (cytosol)
   Genes: bin6.fa_assembly.RAST.CDS.108_mRNA and bin6.fa_assembly.RAST.CDS.108
   Rhea 23135; KEGG R00859; MetaNetX MNXR104653